One subsystem of 354356.0 (lanl/friendlyNets), a genome-scale metabolic model of Niastella koreensis: 18 reactions and 29 genes.
The model file names no subsystems; reactions are grouped by the subsystem or pathway that their identifiers have in BiGG, VMH, KEGG or MetaCyc, so a group may be only a fragment of its pathway.

reaction | equation | compartment | EC | gene rule | PMID
ATP:oxaloacetate carboxy-lyase (transphosphorylating;phosphoenolpyruvate-forming) | ATP + Oxaloacetate => CO2 + Phosphoenolpyruvate + ADP | cytosol | 4.1.1.49 | WP_014221617.1 | -
2-phospho-D-glycerate hydro-lyase (phosphoenolpyruvate-forming) | 2-Phospho-D-glycerate <=> H2O + Phosphoenolpyruvate | cytosol | 4.2.1.11 | WP_014222788.1 | -
D-Glyceraldehyde-3-phosphate:NAD+ oxidoreductase(phosphorylating) | NAD + Phosphate + Glyceraldehyde3-phosphate <=> 1,3-Bisphospho-D-glycerate + NADH + H+ | cytosol | 1.2.1.12, 1.2.1.59 | WP_041347422.1 or WP_014221297.1 | -
ATP:3-phospho-D-glycerate 1-phosphotransferase | 3-Phosphoglycerate + ATP <=> ADP + 1,3-Bisphospho-D-glycerate | cytosol | 2.7.2.3 | WP_014221296.1 | -
beta-D-Glucose 6-phosphate ketol-isomerase | beta-D-Glucose 6-phosphate <=> D-fructose-6-phosphate | cytosol | 5.3.1.9 | WP_014217441.1 | -
(S)-Lactate:NAD+ oxidoreductase | NAD + L-Lactate <=> NADH + Pyruvate + H+ | cytosol | 1.1.1.27 | WP_014217957.1 | -
ATP:pyruvate 2-O-phosphotransferase | ATP + Pyruvate => ADP + Phosphoenolpyruvate + H+ | cytosol | 2.7.1.40 | WP_014217273.1 | -
pyruvate:thiamin diphosphate acetaldehydetransferase (decarboxylating) | Pyruvate + TPP + H+ => CO2 + 2-Hydroxyethyl-ThPP | cytosol | 1.2.4.1, 2.2.1.6, 4.1.1.1 | (WP_041348364.1 and WP_014217874.1) or (WP_014216420.1 and (WP_014220421.1 or WP_014216418.1)) | -
2-(alpha-Hydroxyethyl)thiamine diphosphate:lipoamide | 2-Hydroxyethyl-ThPP + Lipoamide <=> S-Acetyldihydrolipoamide + TPP | cytosol | 1.2.4.1 | WP_041348364.1 and WP_014217874.1 | -
acetyl-CoA:enzyme N6-(dihydrolipoyl)lysine S-acetyltransferase | Acetyl-CoA + Dihydrolipoamide <=> CoA + S-Acetyldihydrolipoamide | cytosol | 2.3.1.12 | WP_014218546.1 or WP_014221669.1 | -
D-glyceraldehyde-3-phosphate aldose-ketose-isomerase | Glyceraldehyde3-phosphate <=> Glycerone-phosphate | cytosol | 5.3.1.1 | WP_014218437.1 | -
2-Phospho-D-glycerate 2,3-phosphomutase | 2-Phospho-D-glycerate <=> 3-Phosphoglycerate | cytosol | 5.4.2.1, 5.4.2.11, 5.4.2.12 | WP_014222996.1 | -
Ethanol:NAD+ oxidoreductase | Ethanol + NAD <=> NADH + H+ + Acetaldehyde | cytosol | 1.1.1.1, 1.1.1.71 | WP_014218554.1 or WP_207622386.1 or WP_014222483.1 or WP_014219814.1 | -
Acetaldehyde:NAD+ oxidoreductase | H2O + NAD + Acetaldehyde => NADH + Acetate + 2 H+ | cytosol | 1.2.1.3, 1.2.1.5 | WP_014222746.1 or WP_014219845.1 | -
Acetate:CoA ligase (AMP-forming) | ATP + CoA + Acetate => PPi + AMP + Acetyl-CoA + H+ | cytosol | 6.2.1.1 | WP_049815693.1 or WP_014222796.1 | -
Acetaldehyde:NADP+ oxidoreductase | H2O + NADP + Acetaldehyde <=> NADPH + Acetate + 2 H+ | cytosol | 1.2.1.3, 1.2.1.4, 1.2.1.5 | WP_041348176.1 | -
alpha-D-Glucose 1-phosphate 1,6-phosphomutase | Glucose-1-phosphate <=> D-glucose-6-phosphate | cytosol | 5.4.2.2, 5.4.2.5 | WP_041346618.1 | -
D-glucose 1-epimerase | D-Glucose <=> beta-D-Glucose | cytosol | 5.1.3.3 | WP_014219670.1 or WP_014217007.1 | -

Subsystem: Glycolysis / Gluconeogenesis